One subsystem of 1167_or_mb1_mdr_rdr_dp_mb2_lib_bz_fix (JorgeAEP/JorgeEspejel_MasterThesis), a genome-scale metabolic model of an organism or community that the file does not name: 25 reactions and 6 genes.
The model file names no subsystems; reactions are grouped by the subsystem or pathway that their identifiers have in BiGG, VMH, KEGG or MetaCyc, so a group may be only a fragment of its pathway.

1. O3-Acetyl-L-serine acetate-lyase (adding hydrogen sulfide)
   O-Acetyl-L-serine + Reduced thioredoxin + Thiosulfate → Acetate + L-Cysteine + Sulfite + Oxidized thioredoxin + H+  (cytosol)
   Genes: BDLOJB_00915 or BDLOJB_00915 or BDLOJB_04199

2. Gly-Cys aminopeptidase
   H2O + Gly-Cys ⇌ L-Cysteine + Glycine  (cytosol)
   Genes: BDLOJB_02175

3. Aminopeptidase
   Gly asn L + H2O ⇌ L-Asparagine + Glycine  (cytosol)
   Genes: BDLOJB_02175

4. Aminopeptidase
   Gly asp L + H2O ⇌ L-Aspartate + Glycine  (cytosol)
   Genes: BDLOJB_02175

5. Aminopeptidase
   Ala L asp L + H2O ⇌ L-Alanine + L-Aspartate  (cytosol)
   Genes: BDLOJB_02175

6. L-alanine dehydrogenase, EC 1.4.1.1
   L-Alanine + H2O + Nicotinamide adenine dinucleotide → H+ + Nicotinamide adenine dinucleotide - reduced + Ammonium + Pyruvate  (cytosol)
   Genes: BDLOJB_01406 or BDLOJB_04882

7. Aminopeptidase
   Ala-Gln + H2O ⇌ L-Alanine + L-Glutamine  (cytosol)
   Genes: BDLOJB_02175

8. Aminopeptidase
   H+ + H2O + Met L ala L C8H16N2O3S ⇌ L-Alanine + L-Methionine  (cytosol)
   Genes: BDLOJB_02175

9. Aminopeptidase
   Ala-L-Thr-L + H2O ⇌ L-Alanine + L-Threonine  (cytosol)
   Genes: BDLOJB_02175

10. Aminopeptidase
   L-alanylglycine + H2O ⇌ L-Alanine + Glycine  (cytosol)
   Genes: BDLOJB_02175

11. Aminopeptidase
   Ala L glu L + H2O ⇌ L-Alanine + L-Glutamate  (cytosol)
   Genes: BDLOJB_02175

12. Aminopeptidase
   Ala-Leu + H2O ⇌ L-Alanine + L-Leucine  (cytosol)
   Genes: BDLOJB_02175

13. Aminopeptidase
   Ala-His + H2O ⇌ L-Alanine + L-Histidine  (cytosol)
   Genes: BDLOJB_02175

14. Gly-Leu aminopeptidase
   H2O + Gly-Leu ⇌ Glycine + L-Leucine  (cytosol)
   Genes: BDLOJB_02175

15. Aminopeptidase
   Gly-Gln + H2O ⇌ L-Glutamine + Glycine  (cytosol)
   Genes: BDLOJB_02175

16. Aminopeptidase
   Gly glu L + H2O ⇌ L-Glutamate + Glycine  (cytosol)
   Genes: BDLOJB_02175

17. Aminopeptidase
   Gly-Met + H2O ⇌ Glycine + L-Methionine  (cytosol)
   Genes: BDLOJB_02175

18. Gly-Phe aminopeptidase
   H2O + Gly-Phe ⇌ Glycine + L-Phenylalanine  (cytosol)
   Genes: BDLOJB_02175

19. Gly-Try aminopeptidase
   H2O + Gly-Tyr ⇌ Glycine + L-Tyrosine  (cytosol)
   Genes: BDLOJB_02175

20. Phospho-threonine phosphatase
   H2O + L-Threonine O-3-phosphate ⇌ Phosphate + L-Threonine  (cytosol)

21. Argininosuccinate synthase, reversible
   L-Aspartate + ATP + L-Citrulline → AMP + N(omega)-(L-Arginino)succinate + Diphosphate + H+  (cytosol)
   Genes: BDLOJB_04449

22. Aminopeptidase
   H2O + Gly pro L C7H12N2O3 → Glycine + H+ + L-Proline  (cytosol)
   Genes: BDLOJB_02175

23. Aminopeptidase
   H2O + Lysine-glutamine-glycine tripeptide → L-Glutamate + Glycine + L-Lysine  (cytosol)
   Genes: BDLOJB_02175

24. Aminopeptidase
   Glycine-glycine-glutamine tripeptide + H2O → L-Glutamine + 2 Glycine  (cytosol)
   Genes: BDLOJB_02175

25. Aminopeptidase
   H2O + Serine-glutamine-glycine tripeptide → L-Glutamate + Glycine + L-Serine  (cytosol)
   Genes: BDLOJB_02175

Genes: BDLOJB_00915, BDLOJB_04199, BDLOJB_01406, BDLOJB_04882, BDLOJB_02175, BDLOJB_04449

Subsystem: Amino Acid Metabolism